A KEGG organism pathway
Organism: Asticcacaulis sp. MM231 (Prokaryotes > Bacteria > Alphaproteobacteria > Asticcacaulis)
Genes are placed on KEGG's reference pathway by orthology. The organism may not use every step.
Only part of this genome's gene assignments is listed here.

Reaction sequence 1
(1) Glycerone phosphate <=> D-Glyceraldehyde 3-phosphate. D-Glyceraldehyde 3-phosphate <=> Glycerone phosphate (R01015, EC 5.3.1.1). Catalysed by triosephosphate isomerase (TIM): tpiA (MMA231_01965).
(2) D-Glyceraldehyde 3-phosphate <=> 3-Phospho-D-glyceroyl phosphate. D-Glyceraldehyde 3-phosphate + Orthophosphate + NAD+ <=> 3-Phospho-D-glyceroyl phosphate + NADH + H+ (R01061, EC 1.2.1.12). Catalysed by glyceraldehyde 3-phosphate dehydrogenase (phosphorylating): gapA (MMA231_03047).
(3) 3-Phospho-D-glyceroyl phosphate <=> 3-Phospho-D-glycerate. ATP + 3-Phospho-D-glycerate <=> ADP + 3-Phospho-D-glyceroyl phosphate (R01512, EC 2.7.2.3). Catalysed by phosphoglycerate kinase: pgk (MMA231_03048).
(4) 3-Phospho-D-glycerate <=> 2-Phospho-D-glycerate. 2-Phospho-D-glycerate <=> 3-Phospho-D-glycerate (R01518, EC 5.4.2.11). Catalysed by 2,3-bisphosphoglycerate-dependent phosphoglycerate mutase: gpmA_1 (MMA231_00794).
(5) 2-Phospho-D-glycerate <=> Phosphoenolpyruvate. 2-Phospho-D-glycerate <=> Phosphoenolpyruvate + H2O (R00658, EC 4.2.1.11). Catalysed by enolase 1/2/3: eno_2 (MMA231_01957).
(6) Phosphoenolpyruvate => Pyruvate. ATP + Pyruvate <=> ADP + Phosphoenolpyruvate (R00200, EC 2.7.1.40). Catalysed by pyruvate kinase: ttuE (MMA231_00839).

Reaction sequence 2
(1) D-Fructose 6-phosphate + D-Glyceraldehyde 3-phosphate <=> D-Erythrose 4-phosphate + D-Xylulose 5-phosphate (R01067, EC 2.2.1.1). Catalysed by transketolase: tktA (MMA231_03042).
(2) D-Erythrose 4-phosphate + D-Fructose 6-phosphate <=> Sedoheptulose 7-phosphate + D-Glyceraldehyde 3-phosphate. Sedoheptulose 7-phosphate + D-Glyceraldehyde 3-phosphate <=> D-Erythrose 4-phosphate + D-Fructose 6-phosphate (R08575, EC 2.2.1.2). Catalysed by transaldolase: tal (MMA231_00083).
(3) Sedoheptulose 7-phosphate + D-Glyceraldehyde 3-phosphate <=> D-Ribose 5-phosphate + D-Xylulose 5-phosphate (R01641, EC 2.2.1.1). Catalysed by transketolase: tktA.
(4) D-Xylulose 5-phosphate <=> D-Ribulose 5-phosphate. D-Ribulose 5-phosphate <=> D-Xylulose 5-phosphate (R01529, EC 5.1.3.1). Catalysed by ribulose-phosphate 3-epimerase: rpe (MMA231_00242).
(5) D-Ribulose 5-phosphate <=> D-Ribose 5-phosphate. D-Ribose 5-phosphate <=> D-Ribulose 5-phosphate (R01056, EC 5.3.1.6). Catalysed by ribose 5-phosphate isomerase A: rpiA (MMA231_02289).

Reaction sequence 3 (genes listed for only part of it)
(1) Oxaloacetate + Propanoyl-CoA <=> 2-Methylcitrate. 2-Methylcitrate + CoA <=> Propanoyl-CoA + Oxaloacetate + H2O (R00931, EC 2.3.3.5). Catalysed by 2-methylcitrate synthase: prpC (MMA231_01192).
(2) 2-Methylcitrate => 2-Methyl-trans-aconitate. Reaction R11263.
(3) 2-Methyl-trans-aconitate => (Z)-But-2-ene-1,2,3-tricarboxylate. Reaction R11264.
Alternative to steps 2-3: 2-Methylcitrate => (Z)-But-2-ene-1,2,3-tricarboxylate. 2-Methylcitrate <=> (Z)-But-2-ene-1,2,3-tricarboxylate + H2O (R04424, EC 4.2.1.79). Catalysed by 2-methylcitrate dehydratase: prpD (MMA231_01191).
(4) (Z)-But-2-ene-1,2,3-tricarboxylate <=> (2S,3R)-3-Hydroxybutane-1,2,3-tricarboxylate. (2S,3R)-3-Hydroxybutane-1,2,3-tricarboxylate <=> (Z)-But-2-ene-1,2,3-tricarboxylate + H2O (R04425, EC 4.2.1.99). Catalysed by aconitate hydratase A / 2-methylisocitrate dehydratase: acnA (MMA231_00476).
(5) (2S,3R)-3-Hydroxybutane-1,2,3-tricarboxylate <=> Succinate. (2S,3R)-3-Hydroxybutane-1,2,3-tricarboxylate <=> Pyruvate + Succinate (R00409, EC 4.1.3.30). Catalysed by isocitrate/methylisocitrate lyase: icl (MMA231_00532); methylisocitrate lyase: prpB (MMA231_01193).
(6) Succinate <=> Fumarate. Quinone + Succinate <=> Hydroquinone + Fumarate (R02164, EC 1.3.5.1). Catalysed by succinate dehydrogenase flavoprotein subunit: sdhA (MMA231_00294); succinate dehydrogenase iron-sulfur subunit: sdhB (MMA231_00295).
(7) Fumarate <=> (S)-Malate. (S)-Malate <=> Fumarate + H2O (R01082, EC 4.2.1.2). Catalysed by fumarate hydratase, class II: fumC (MMA231_03027).
(8) (S)-Malate <=> Oxaloacetate. (S)-Malate + NAD+ <=> Oxaloacetate + NADH + H+ (R00342, EC 1.1.1.37). Catalysed by malate dehydrogenase: mdh (MMA231_00016).

Reaction sequence 4
(1) Acetyl-CoA + Oxaloacetate <=> Citrate. Citrate + CoA <=> Acetyl-CoA + H2O + Oxaloacetate (R00351, EC 2.3.3.1, 2.3.3.5). Catalysed by citrate synthase: MMA231_00316; 2-methylcitrate synthase: prpC.
(2) Citrate => cis-Aconitate. Citrate <=> cis-Aconitate + H2O (R01325, EC 4.2.1.3). Catalysed by aconitate hydratase A / 2-methylisocitrate dehydratase: acnA.
(3) cis-Aconitate => Isocitrate. Isocitrate <=> cis-Aconitate + H2O (R01900, EC 4.2.1.3). Catalysed by aconitate hydratase A / 2-methylisocitrate dehydratase: acnA.
(4) Isocitrate => Glyoxylate. Isocitrate <=> Succinate + Glyoxylate (R00479, EC 4.1.3.1). Catalysed by isocitrate/methylisocitrate lyase: icl.
(5) Acetyl-CoA + Glyoxylate <=> (S)-Malate. (S)-Malate + CoA <=> Acetyl-CoA + H2O + Glyoxylate (R00472, EC 2.3.3.9). Catalysed by malate synthase: glcB (MMA231_04201).
(6) (S)-Malate <=> Oxaloacetate. Reaction R00342 (mdh), as in step 8 of reaction sequence 3.

Reaction sequence 5
(1) beta-D-Glucose 6-phosphate => D-Glucono-1,5-lactone 6-phosphate. beta-D-Glucose 6-phosphate + NADP+ <=> D-Glucono-1,5-lactone 6-phosphate + NADPH + H+ (R02736, EC 1.1.1.363, 1.1.1.49). Catalysed by glucose-6-phosphate 1-dehydrogenase: zwf (MMA231_03114).
(2) D-Glucono-1,5-lactone 6-phosphate => 6-Phospho-D-gluconate. D-Glucono-1,5-lactone 6-phosphate + H2O <=> 6-Phospho-D-gluconate (R02035, EC 3.1.1.31). Catalysed by 6-phosphogluconolactonase: pgl_2 (MMA231_03113); 6-phosphogluconolactonase: pgl_1 (MMA231_02249).
(3) 6-Phospho-D-gluconate => 2-Dehydro-3-deoxy-6-phospho-D-gluconate. 6-Phospho-D-gluconate <=> 2-Dehydro-3-deoxy-6-phospho-D-gluconate + H2O (R02036, EC 4.2.1.12). Catalysed by phosphogluconate dehydratase: edd (MMA231_03112).
(4) 2-Dehydro-3-deoxy-6-phospho-D-gluconate <=> D-Glyceraldehyde 3-phosphate + Pyruvate (R05605, EC 4.1.2.14). Catalysed by 2-dehydro-3-deoxyphosphogluconate aldolase / (4S)-4-hydroxy-2-oxoglutarate aldolase: eda (MMA231_03110).

Reaction sequence 6
(1) Oxaloacetate + Acetyl-CoA <=> Citrate. Reaction R00351 (MMA231_00316, prpC), as in step 1 of reaction sequence 4.
(2) Citrate => Isocitrate. Reaction R01325 (acnA), as in step 2 of reaction sequence 4. Then: Reaction R01900 (acnA), as in step 3 of reaction sequence 4. Alternatively: Citrate <=> Isocitrate (R01324, EC 4.2.1.3). Catalysed by aconitate hydratase A / 2-methylisocitrate dehydratase: acnA.
(3) Isocitrate => 2-Oxoglutarate. Isocitrate + NADP+ <=> Oxalosuccinate + NADPH + H+ (R01899, EC 1.1.1.42). Catalysed by isocitrate dehydrogenase: icd (MMA231_02858). Then: Oxalosuccinate <=> 2-Oxoglutarate + CO2 (R00268, EC 1.1.1.42). Catalysed by isocitrate dehydrogenase: icd. Alternatively: Isocitrate + NADP+ <=> 2-Oxoglutarate + CO2 + NADPH + H+ (R00267, EC 1.1.1.42). Catalysed by isocitrate dehydrogenase: icd.

Reaction sequence 7
(1) L-Serine => O-Acetyl-L-serine. L-Serine + Acetyl-CoA <=> O-Acetyl-L-serine + CoA (R00586, EC 2.3.1.30). Catalysed by serine O-acetyltransferase: cysE (MMA231_01525).
(2) O-Acetyl-L-serine + Hydrogen sulfide => L-Cysteine. O-Acetyl-L-serine + Hydrogen sulfide <=> L-Cysteine + Acetate (R00897, EC 2.5.1.47). Catalysed by cysteine synthase: cysK1 (MMA231_03195), cysK_2 (MMA231_03327).

Reaction sequence 8
(1) (S)-Malate <=> Pyruvate + CO2. (S)-Malate + NADP+ <=> Pyruvate + CO2 + NADPH + H+ (R00216, EC 1.1.1.40). Catalysed by malate dehydrogenase (oxaloacetate-decarboxylating)(NADP+): tme (MMA231_00251).
(2) Pyruvate => Phosphoenolpyruvate. ATP + Pyruvate + Orthophosphate <=> AMP + Phosphoenolpyruvate + Diphosphate (R00206, EC 2.7.9.1). Catalysed by pyruvate, orthophosphate dikinase: ppdK (MMA231_01703).

Reaction sequence 9 (genes listed for only part of it)
(1) CO2 + D-Ribulose 1,5-bisphosphate => 3-Phospho-D-glycerate. Reaction R00024.
(2) 3-Phospho-D-glycerate <=> 3-Phospho-D-glyceroyl phosphate. Reaction R01512 (pgk), as in step 3 of reaction sequence 1.
(3) 3-Phospho-D-glyceroyl phosphate <=> D-Glyceraldehyde 3-phosphate. Reaction R01061 (gapA), as in step 2 of reaction sequence 1.
(4) D-Glyceraldehyde 3-phosphate <=> Glycerone phosphate. Reaction R01015 (tpiA), as in step 1 of reaction sequence 1.
(5) D-Glyceraldehyde 3-phosphate + Glycerone phosphate <=> D-Fructose 1,6-bisphosphate. D-Fructose 1,6-bisphosphate <=> Glycerone phosphate + D-Glyceraldehyde 3-phosphate (R01068, EC 4.1.2.13). Catalysed by fructose-bisphosphate aldolase, class II: fda (MMA231_03049).
(6) D-Fructose 1,6-bisphosphate => D-Fructose 6-phosphate. D-Fructose 1,6-bisphosphate + H2O <=> D-Fructose 6-phosphate + Orthophosphate (R00762, EC 3.1.3.11). Catalysed by fructose-1,6-bisphosphatase I: fbp (MMA231_03809); fructose-1,6-bisphosphatase II / sedoheptulose-1,7-bisphosphatase: glpX (MMA231_01887).
(7) D-Fructose 6-phosphate + D-Glyceraldehyde 3-phosphate <=> D-Erythrose 4-phosphate + D-Xylulose 5-phosphate. Reaction R01067 (tktA), as in step 1 of reaction sequence 2.
(8) D-Erythrose 4-phosphate + Glycerone phosphate => Sedoheptulose 1,7-bisphosphate. Sedoheptulose 1,7-bisphosphate <=> Glycerone phosphate + D-Erythrose 4-phosphate (R01829, EC 4.1.2.13). Catalysed by fructose-bisphosphate aldolase, class II: fda.
(9) From the product of step 7: D-Erythrose 4-phosphate + D-Fructose 6-phosphate <=> Sedoheptulose 7-phosphate + D-Glyceraldehyde 3-phosphate. Reaction R08575 (tal), as in step 2 of reaction sequence 2.
(10) From the product of step 8: Sedoheptulose 1,7-bisphosphate => Sedoheptulose 7-phosphate. Sedoheptulose 1,7-bisphosphate + H2O <=> Sedoheptulose 7-phosphate + Orthophosphate (R01845, EC 3.1.3.11, 3.1.3.37). Catalysed by fructose-1,6-bisphosphatase II / sedoheptulose-1,7-bisphosphatase: glpX.
(11) Sedoheptulose 7-phosphate + D-Glyceraldehyde 3-phosphate <=> D-Ribose 5-phosphate + D-Xylulose 5-phosphate. Reaction R01641 (tktA), as in step 3 of reaction sequence 2.
(12) D-Ribose 5-phosphate <=> D-Ribulose 5-phosphate. Reaction R01056 (rpiA), as in step 5 of reaction sequence 2.
(13) From the product of step 11: D-Xylulose 5-phosphate <=> D-Ribulose 5-phosphate. Reaction R01529 (rpe), as in step 4 of reaction sequence 2.
(14) D-Ribulose 5-phosphate => D-Ribulose 1,5-bisphosphate. Reaction R01523.

Reaction sequence 10 (genes listed for only part of it)
(1) beta-D-Glucose 6-phosphate => D-Glucono-1,5-lactone 6-phosphate. Reaction R02736 (zwf), as in step 1 of reaction sequence 5. Alternatively: beta-D-Glucose 6-phosphate + NAD+ <=> D-Glucono-1,5-lactone 6-phosphate + NADH + H+ (R10907, EC 1.1.1.363). Catalysed by glucose-6-phosphate 1-dehydrogenase: zwf.
(2) D-Glucono-1,5-lactone 6-phosphate => 6-Phospho-D-gluconate. Reaction R02035 (pgl_2, pgl_1), as in step 2 of reaction sequence 5.
(3) 6-Phospho-D-gluconate => D-Ribulose 5-phosphate. Reaction R01528 or R10221.
(4) D-Ribulose 5-phosphate <=> D-Xylulose 5-phosphate. Reaction R01529 (rpe), as in step 4 of reaction sequence 2.
(5) From the product of step 3: D-Ribulose 5-phosphate <=> D-Ribose 5-phosphate. Reaction R01056 (rpiA), as in step 5 of reaction sequence 2.
(6) D-Ribose 5-phosphate + D-Xylulose 5-phosphate <=> Sedoheptulose 7-phosphate + D-Glyceraldehyde 3-phosphate. Reaction R01641 (tktA), as in step 3 of reaction sequence 2.
(7) Sedoheptulose 7-phosphate + D-Glyceraldehyde 3-phosphate <=> D-Erythrose 4-phosphate + D-Fructose 6-phosphate. Reaction R08575 (tal), as in step 2 of reaction sequence 2.
(8) D-Erythrose 4-phosphate + D-Xylulose 5-phosphate <=> D-Fructose 6-phosphate + D-Glyceraldehyde 3-phosphate. Reaction R01067 (tktA), as in step 1 of reaction sequence 2.
(9) D-Fructose 6-phosphate <=> alpha-D-Glucose 6-phosphate. alpha-D-Glucose 6-phosphate <=> D-Fructose 6-phosphate (R13199, EC 5.3.1.9). Catalysed by glucose-6-phosphate isomerase: pgi (MMA231_00321).
(10) alpha-D-Glucose 6-phosphate <=> beta-D-Glucose 6-phosphate (R02739, EC 5.3.1.9). Catalysed by glucose-6-phosphate isomerase: pgi.

Reaction sequence 11
(1) Glycine + Lipoylprotein <=> [Protein]-S8-aminomethyldihydrolipoyllysine + CO2 (R03425, EC 1.4.4.2). Catalysed by glycine cleavage system P protein (glycine dehydrogenase) subunit 1: gcvPA (MMA231_02399).
(2) [Protein]-S8-aminomethyldihydrolipoyllysine + Tetrahydrofolate <=> Dihydrolipoylprotein + 5,10-Methylenetetrahydrofolate + Ammonia (R04125, EC 2.1.2.10). Catalysed by glycine cleavage system T protein (aminomethyltransferase): gcvT (MMA231_02401).
(3) Dihydrolipoylprotein => Lipoylprotein. Dihydrolipoylprotein + NAD+ <=> Lipoylprotein + NADH + H+ (R03815, EC 1.8.1.4). Catalysed by dihydrolipoyl dehydrogenase: lpd3_2 (MMA231_01950).
(4) From the substrate of step 2: Glycine + Tetrahydrofolate => Ammonia + 5,10-Methylenetetrahydrofolate. Glycine + Tetrahydrofolate + NAD+ <=> 5,10-Methylenetetrahydrofolate + Ammonia + CO2 + NADH + H+ (R01221, EC 1.4.1.27). Catalysed by glycine cleavage system P protein (glycine dehydrogenase) subunit 1: gcvPA; dihydrolipoyl dehydrogenase: lpd3_2; glycine cleavage system T protein (aminomethyltransferase): gcvT; glycine cleavage system H protein: gcvH (MMA231_02400).

Reaction sequence 12 (genes listed for only part of it)
(1) 3-Phospho-D-glycerate => 3-Phosphonooxypyruvate. 3-Phospho-D-glycerate + NAD+ <=> 3-Phosphonooxypyruvate + NADH + H+ (R01513, EC 1.1.1.95). Catalysed by D-3-phosphoglycerate dehydrogenase / 2-oxoglutarate reductase: ghrB (MMA231_03312).
(2) 3-Phosphonooxypyruvate => O-Phospho-L-serine. O-Phospho-L-serine + 2-Oxoglutarate <=> 3-Phosphonooxypyruvate + L-Glutamate (R04173, EC 2.6.1.52). Catalysed by phosphoserine aminotransferase: serC (MMA231_01040).
(3) O-Phospho-L-serine => L-Serine. Reaction R00582.

Further reactions
Acetyl-CoA => Malonyl-CoA. ATP + Acetyl-CoA + HCO3- <=> ADP + Orthophosphate + Malonyl-CoA (R00742, EC 6.4.1.2). Catalysed by acetyl-CoA carboxylase, biotin carboxylase subunit: accC (MMA231_01803); acetyl-CoA carboxylase carboxyl transferase subunit beta: accD (MMA231_00114); acetyl-CoA carboxylase biotin carboxyl carrier protein: accB (MMA231_01804).
3-Hydroxypropionyl-CoA => Propenoyl-CoA. 3-Hydroxypropionyl-CoA <=> Propenoyl-CoA + H2O (R03045, EC 4.2.1.17). Catalysed by 3-hydroxyacyl-CoA dehydrogenase / enoyl-CoA hydratase / 3-hydroxybutyryl-CoA epimerase: fadJ (MMA231_02430).
Crotonoyl-CoA <=> (S)-3-Hydroxybutanoyl-CoA. (S)-3-Hydroxybutanoyl-CoA <=> Crotonoyl-CoA + H2O (R03026, EC 4.2.1.17). Catalysed by 3-hydroxyacyl-CoA dehydrogenase / enoyl-CoA hydratase / 3-hydroxybutyryl-CoA epimerase: fadJ.
(S)-3-Hydroxybutanoyl-CoA <=> Acetoacetyl-CoA. (S)-3-Hydroxybutanoyl-CoA + NAD+ <=> Acetoacetyl-CoA + NADH + H+ (R01975, EC 1.1.1.35). Catalysed by 3-hydroxyacyl-CoA dehydrogenase / enoyl-CoA hydratase / 3-hydroxybutyryl-CoA epimerase: fadJ.
Acetoacetyl-CoA <=> Acetyl-CoA. 2 Acetyl-CoA <=> CoA + Acetoacetyl-CoA (R00238, EC 2.3.1.9). Catalysed by acetyl-CoA C-acetyltransferase: phaA (MMA231_01064), thlA (MMA231_01493), fadA (MMA231_02431).
Phosphoenolpyruvate => Oxaloacetate. Orthophosphate + Oxaloacetate <=> H2O + Phosphoenolpyruvate + CO2 (R00345, EC 4.1.1.31). Catalysed by phosphoenolpyruvate carboxylase: ppc (MMA231_03116).
Succinate <=> Succinyl-CoA. ATP + Succinate + CoA <=> ADP + Orthophosphate + Succinyl-CoA (R00405, EC 6.2.1.5). Catalysed by succinyl-CoA synthetase alpha subunit: sucD (MMA231_00034); succinyl-CoA synthetase beta subunit: sucC (MMA231_00033).
(R)-3-Hydroxybutanoyl-CoA <=> Crotonoyl-CoA. (R)-3-Hydroxybutanoyl-CoA <=> Crotonoyl-CoA + H2O (R03027, EC 4.2.1.55). Catalysed by 3-hydroxybutyryl-CoA dehydratase: phaJ (MMA231_02613).
alpha-D-Glucose => alpha-D-Glucose 6-phosphate. ATP + alpha-D-Glucose <=> ADP + alpha-D-Glucose 6-phosphate (R01786, EC 2.7.1.2). Catalysed by glucokinase: glk_1 (MMA231_00108), glk_2 (MMA231_00109), glk_4 (MMA231_03111).
Hydrogen peroxide => Oxygen. 2 Hydrogen peroxide <=> Oxygen + 2 H2O (R00009, EC 1.11.1.6). Catalysed by catalase: katA (MMA231_01356), katE (MMA231_01384).
Glycine => L-Serine. 5,10-Methylenetetrahydrofolate + Glycine + H2O <=> Tetrahydrofolate + L-Serine (R00945, EC 2.1.2.1). Catalysed by glycine hydroxymethyltransferase: glyA2 (MMA231_02030).
Acetate => Acetyl-CoA. ATP + Acetate + CoA <=> AMP + Diphosphate + Acetyl-CoA (R00235, EC 6.2.1.1). Catalysed by acetyl-CoA synthetase: acsA (MMA231_00688).
10-Formyltetrahydrofolate => 5,10-Methenyltetrahydrofolate. 5,10-Methenyltetrahydrofolate + H2O <=> 10-Formyltetrahydrofolate + H+ (R01655, EC 3.5.4.9). Catalysed by methylenetetrahydrofolate dehydrogenase (NADP+) / methenyltetrahydrofolate cyclohydrolase: folD (MMA231_02296).
5,10-Methenyltetrahydrofolate => 5,10-Methylenetetrahydrofolate. 5,10-Methylenetetrahydrofolate + NADP+ <=> 5,10-Methenyltetrahydrofolate + NADPH (R01220, EC 1.5.1.5). Catalysed by methylenetetrahydrofolate dehydrogenase (NADP+) / methenyltetrahydrofolate cyclohydrolase: folD.
5,10-Methylenetetrahydrofolate => 5-Methyltetrahydrofolate. 5-Methyltetrahydrofolate + NAD+ <=> 5,10-Methylenetetrahydrofolate + NADH + H+ (R07168, EC 1.5.1.54). Catalysed by methylenetetrahydrofolate reductase (NADH): metF (MMA231_00914).
3-Oxopropanoate => Acetyl-CoA. 3-Oxopropanoate + CoA + NAD+ <=> Acetyl-CoA + CO2 + NADH + H+ (R00705, EC 1.2.1.18, 1.2.1.27). Catalysed by malonate-semialdehyde dehydrogenase (acetylating) / methylmalonate-semialdehyde dehydrogenase: bauC (MMA231_03883).
3-Oxopropanoate => Acetyl-CoA. 3-Oxopropanoate + CoA + NADP+ <=> Acetyl-CoA + CO2 + NADPH + H+ (R00706, EC 1.2.1.18). Catalysed by malonate-semialdehyde dehydrogenase (acetylating) / methylmalonate-semialdehyde dehydrogenase: bauC.
2-Dehydro-3-deoxy-D-gluconate => 2-Dehydro-3-deoxy-6-phospho-D-gluconate. ATP + 2-Dehydro-3-deoxy-D-gluconate <=> ADP + 2-Dehydro-3-deoxy-6-phospho-D-gluconate (R01541, EC 2.7.1.45). Catalysed by 2-dehydro-3-deoxygluconokinase: kdgK_1 (MMA231_03307).
D-Ribose 5-phosphate <=> 5-Phospho-alpha-D-ribose 1-diphosphate. ATP + D-Ribose 5-phosphate <=> AMP + 5-Phospho-alpha-D-ribose 1-diphosphate (R01049, EC 2.7.6.1). Catalysed by ribose-phosphate pyrophosphokinase: prs (MMA231_02354).
Pyruvate => Acetyl-CoA. Pyruvate + CoA + NAD+ <=> Acetyl-CoA + CO2 + NADH + H+ (R00209, EC 1.2.1.104). Catalysed by pyruvate dehydrogenase E1 component subunit alpha: acoA (MMA231_01953); pyruvate dehydrogenase E1 component subunit beta: dxs_1 (MMA231_01952); dihydrolipoyl dehydrogenase: lpd3_2; pyruvate dehydrogenase E2 component (dihydrolipoyllysine-residue acetyltransferase): pdhC (MMA231_01951).
(S)-3-Hydroxybutanoyl-CoA <=> Acetoacetyl-CoA. (S)-3-Hydroxybutanoyl-CoA + NADP+ <=> Acetoacetyl-CoA + NADPH + H+ (R01976, EC 1.1.1.157). Catalysed by 3-hydroxybutyryl-CoA dehydrogenase: mmgB (MMA231_00400).
2-Oxoglutarate => Succinyl-CoA. 2-Oxoglutarate + CoA + NAD+ <=> Succinyl-CoA + CO2 + NADH + H+ (R08549, EC 1.2.1.105). Catalysed by 2-oxoglutarate dehydrogenase E1 component: sucA (MMA231_00035); dihydrolipoyl dehydrogenase: lpd3_2; 2-oxoglutarate dehydrogenase E2 component (dihydrolipoamide succinyltransferase): MMA231_00036.
alpha-D-Glucose 6-phosphate <=> beta-D-Fructose 6-phosphate (R02740, EC 5.3.1.9). Catalysed by glucose-6-phosphate isomerase: pgi.
L-Serine => Ammonia + Pyruvate. L-Serine <=> Pyruvate + Ammonia (R00220, EC 4.3.1.17, 4.3.1.19). Catalysed by L-serine dehydratase: sdaB (MMA231_03443); threonine dehydratase: tdcB (MMA231_00325).
Ammonia => Carbamoyl phosphate. ATP + Ammonia + HCO3- <=> ADP + Carbamoyl phosphate + H2O (R00150, EC 2.7.2.2). Catalysed by carbamate kinase: arcC1 (MMA231_03699).
Formaldehyde => Formate. S-(Hydroxymethyl)glutathione + NAD+ <=> S-Formylglutathione + NADH + H+ (R06983, EC 1.1.1.284). Catalysed by S-(hydroxymethyl)glutathione dehydrogenase / alcohol dehydrogenase: flhA_1 (MMA231_01336).

Name of this pathway: Carbon metabolism - Asticcacaulis sp. MM231
KEGG pathway astm01200
Class: Pathway map

Modules complete in this genome
Cysteine biosynthesis, serine => cysteine (M00021)
Citrate cycle, first carbon oxidation, oxaloacetate => 2-oxoglutarate (M00010)
Citrate cycle, second carbon oxidation, 2-oxoglutarate => oxaloacetate (M00011)
Glyoxylate cycle (M00012)
Glycolysis, core module involving three-carbon compounds (M00002)
PRPP biosynthesis, ribose-5P => PRPP (M00005)
Pentose phosphate pathway, non-oxidative phase, fructose-6P => ribose-5P (M00007)
Entner-Doudoroff pathway, glucose-6P => glyceraldehyde-3P + pyruvate (M00008)
CAM (Crassulacean acid metabolism), dark (M00168)
Pyruvate oxidation, pyruvate => acetyl-CoA (M00307)
CAM (Crassulacean acid metabolism), light (M00169)
Methylcitrate cycle (M00982)
